One subsystem of phaeogem Thalassiosira pseudonana, a genome-scale metabolic model of Thalassiosira pseudonana: 3 reactions and 7 genes.

1. anion-transporting ATPase
   ATP [cytosol] + an arsenite-[ArsD arsenite metallochaperone] complex [cytosol] + 4 H2O [cytosol] => ADP [cytosol] + phosphate [cytosol] + arsenous acid [extracellular] + an [ArsD arsenite metallochaperone] [cytosol] + H+ [cytosol]
   Genes: (THAPS_263132) or (THAPSDRAFT_1704) or (THAPSDRAFT_261250) or (THAPSDRAFT_39841 and THAPSDRAFT_33256) or (THAPSDRAFT_34418 and THAPSDRAFT_261250 and THAPS_263132)

2. arsenate reductase (glutaredoxin)
   arsenate + glutathione + a reduced glutaredoxin + 2 H+ => arsenous acid + a [glutaredoxin]-glutathione disulfide + H2O  (cytosol)
   Genes: THAPSDRAFT_3867

3. RXN-21019
   arsenous acid + 3 glutathione => arsenic triglutathione + 3 H2O  (cytosol)

Genes: THAPS_263132, THAPSDRAFT_1704, THAPSDRAFT_261250, THAPSDRAFT_39841, THAPSDRAFT_33256, THAPSDRAFT_34418, THAPSDRAFT_3867

Subsystem: arsenate detoxification I